blankName (saracardoso/Metabolic_Models): Glycolysis / Gluconeogenesis
Organism: Homo sapiens
40 reactions and 81 genes.

1. MAR03905, EC 1.1.1.1, 1.1.1.71
   ethanol + NAD+ => acetaldehyde + H+ + NADH  (cytosol)
   Genes: ADHFE1 or ADH6 or PTGR3 or ADH1A or ADH7 or ADH1B or ADH5 or ADH4 or ADH1C
   Evidence: PMID 10868354, 12491384, 12818203, 14674758, 15289102, 15299346, 15327949, 15682493, 15713978 Closed in the default model.

2. MAR04283, EC 1.2.1.5
   acetaldehyde + H2O + NADP+ => acetate + 2 H+ + NADPH  (cytosol)
   Genes: ALDH3B1 or ALDH3A1 or ALDH3B2 or ALDH1A3
   Evidence: PMID 16411662, 2060039, 7779080, 8155713, 8605195, 9228057 Closed in the default model.

3. MAR04097, EC 6.2.1.1
   acetate + ATP + CoA => acetyl-CoA + AMP + PPi  (cytosol)
   Genes: ACSS2
   Evidence: PMID 10843999, 11150295, 2884217, 4737256, 5995 Closed in the default model.

4. MAR04133, EC 6.2.1.1
   acetate + ATP + H+ => acetyl adenylate + PPi  (cytosol)
   Genes: ACSS2
   Evidence: PMID 10843999, 14086739, 238571, 2901103 Closed in the default model.

5. MAR04108, EC 6.2.1.1
   acetyl adenylate + CoA => acetyl-CoA + AMP + H+  (cytosol)
   Genes: ACSS2
   Evidence: PMID 10843999, 14086739, 238571, 2901103 Closed in the default model.

6. MAR03907, EC 1.1.1.2
   ethanol + NADP+ => acetaldehyde + H+ + NADPH  (cytosol)
   Genes: AKR1A1

7. MAR04137, EC 1.2.4.1, 2.3.1.12, 1.8.1.4, 1.2.1.51
   CoA + NAD+ + pyruvate => acetyl-CoA + CO2 + NADH  (mitochondria)
   Genes: DLD and PDHX and (PDHA1 or PDHA2) and DLAT and PDHB
   Evidence: PMID 11079566, 2643922, 8548923, 2249846

8. MAR04281, EC 1.1.1.27
   H+ + NADH + pyruvate <=> L-lactate + NAD+  (peroxisome)
   Genes: LDHB or LDHA or UEVLD or LDHC or LDHAL6A or LDHAL6B
   Evidence: PMID 12042361, 17045662, 7449128, 9927705

9. MAR08357, EC 1.2.1.3
   acetaldehyde + H2O + NAD+ => acetate + 2 H+ + NADH  (mitochondria)
   Genes: ALDH3A2 or ALDH2 or ALDH1B1 or ALDH9A1 or ALDH7A1 Closed in the default model.

10. MAR04099, EC 6.2.1.1
   acetate + ATP + CoA => acetyl-CoA + AMP + PPi  (mitochondria)
   Genes: ACSS3 or ACSS1
   Evidence: PMID 10843999, 11150295, 2884217, 4737256, 5995 Closed in the default model.

11. MAR04360, EC 1.2.1.49
   H2O + methylglyoxal + NADP+ => 2 H+ + NADPH + pyruvate  (cytosol)
   Genes: PTGR3
   Evidence: PMID 20958, 4383524, 4391087, 6014, 7107625, 7107626, 7144586, 7763257, 7993370

12. MAR04388, EC 1.1.1.27
   H+ + NADH + pyruvate <=> L-lactate + NAD+  (cytosol)
   Genes: LDHB or LDHA or UEVLD or LDHC or LDHAL6A or LDHAL6B
   Evidence: PMID 12042361, 17045662, 7449128, 9927705

13. MAR04363, EC 4.2.1.11
   2-phospho-D-glycerate => H2O + PEP  (cytosol)
   Genes: ENO1 or ENO3 or ENO2
   Evidence: PMID 3536714, 7357031 Closed in the default model.

14. MAR04358, EC 2.7.1.40
   ADP + H+ + PEP => ATP + pyruvate  (cytosol)
   Genes: PKM or TMEM54 or PKLR or HCN3
   Evidence: PMID 1009117, 7154942 Closed in the default model.

15. MAR04365, EC 5.4.2.11
   2-phospho-D-glycerate <=> 3-phospho-D-glycerate  (cytosol)
   Genes: PGAM2 or PGAM1 or BPGM or PGAM4
   Evidence: PMID 2840859, 6322090, 9688259

16. MAR04368, EC 2.7.2.3
   1,3-bisphospho-D-glycerate + ADP <=> 3-phospho-D-glycerate + ATP  (cytosol)
   Genes: CRISP3 or PGK1 or MIA3 or PGK2
   Evidence: PMID 367367, 4203909

17. MAR04370, EC 3.6.1.7
   1,3-bisphospho-D-glycerate + H2O => 3-phospho-D-glycerate + H+ + Pi  (cytosol)
   Genes: ACYP1 or ACYP2

18. MAR04371, EC 5.4.2.1, 5.4.2.4
   1,3-bisphospho-D-glycerate => 2,3-bisphospho-D-glycerate + H+  (cytosol)
   Genes: PGAM2 or PGAM1 or BPGM or PGAM4

19. MAR04372, EC 3.1.3.13
   2,3-bisphospho-D-glycerate + H2O => 3-phospho-D-glycerate + Pi  (cytosol)
   Genes: BPGM

20. MAR04373, EC 1.2.1.12
   1,3-bisphospho-D-glycerate + H+ + NADH => GAP + NAD+ + Pi  (cytosol)
   Genes: GAPDHS or GAPDH
   Evidence: PMID 12027953, 14993695, 3370218, 7144574 Closed in the default model.

21. MAR04375, EC 4.1.2.13
   DHAP + GAP <=> fructose-1,6-bisphosphate  (cytosol)
   Genes: ALDOC or ALDOB or ALDOA or LOC112694756
   Evidence: PMID 10641038, 10797566, 12417303, 12676688, 1392515, 2752067

22. MAR04377, EC 3.1.3.11
   fructose-1,6-bisphosphate + H2O => fructose-6-phosphate + Pi  (cytosol)
   Genes: FBP2 or FBP1
   Evidence: PMID 15295071, 214743, 3032541 Closed in the default model.

23. MAR04379, EC 2.7.1.11
   ATP + fructose-6-phosphate => ADP + fructose-1,6-bisphosphate + H+  (cytosol)
   Genes: PFKP or PFKL or PFKM
   Evidence: PMID 12049998, 5667967 Closed in the default model.

24. MAR04301, EC 2.7.1.11
   fructose-6-phosphate + UTP => fructose-1,6-bisphosphate + H+ + UDP  (cytosol)
   Genes: PFKP or PFKL or PFKM or CFAP410
   Evidence: PMID 11945275, 4276999 Closed in the default model.

25. MAR04381, EC 5.3.1.9
   fructose-6-phosphate <=> glucose-6-phosphate  (cytosol)
   Genes: GPI
   Evidence: PMID 2272676, 2843500

26. MAR04396, EC 5.4.2.2, 5.4.2.5, 5.4.2.6, 5.2.2.2
   glucose-1-phosphate <=> glucose-6-phosphate  (cytosol)
   Genes: PGM1 or PGM5 or PGM2
   Evidence: PMID 600270

27. MAR07748, EC 5.3.1.9
   beta-D-glucose-6-phosphate <=> glucose-6-phosphate  (cytosol)
   Genes: GPI

28. MAR07749, EC 5.3.1.9
   beta-D-glucose-6-phosphate <=> fructose-6-phosphate  (cytosol)
   Genes: GPI

29. MAR04391, EC 5.3.1.1
   DHAP <=> GAP  (cytosol)
   Genes: TPI1
   Evidence: PMID 1168838, 15262334, 15522269, 1959537, 2339591

30. MAR04521, EC 3.1.3.9
   glucose-6-phosphate + H2O => glucose + Pi  (endoplasmic reticulum)
   Genes: G6PC1 or G6PC3 or G6PC2
   Evidence: PMID 12101013, 12485600, 1662952, 6291517, 6321405, 6935637

31. MAR06410, EC 1.2.4.1
   H+ + lipoamide + pyruvate => CO2 + S-acetyldihydrolipoamide  (mitochondria)
   Genes: (PDHA1 and PDHB) or (PDHA2 and PDHB)
   Evidence: PMID 18032470, 2323578, 2748588

32. MAR06412, EC 2.3.1.12
   CoA + S-acetyldihydrolipoamide => acetyl-CoA + dihydrolipoamide  (mitochondria)
   Genes: (DLD and PDHA1 and DLAT and PDHB) or (DLD and DLAT and PDHA2 and PDHB)
   Evidence: PMID 12108679, 14741190

33. MAR07745, EC 5.1.3.3
   beta-D-glucose <=> glucose  (cytosol)
   Genes: GALM

34. MAR04394, EC 2.7.1.1, 2.7.1.2, 2.7.1.147
   ATP + glucose => ADP + glucose-6-phosphate + H+  (cytosol)
   Genes: GCK or HKDC1 or HK1 or ADPGK or HK2 or HK3
   Evidence: PMID 16906315, 7061426, 7150652, 8717435 Closed in the default model.

35. MAR07746, EC 2.7.1.1, 2.7.1.2
   ATP + beta-D-glucose => ADP + beta-D-glucose-6-phosphate + H+  (cytosol)
   Genes: GCK or HKDC1 or HK1 or HK2 or HK3 Closed in the default model.

36. MAR07747, EC 2.7.1.147
   ADP + beta-D-glucose => AMP + beta-D-glucose-6-phosphate + H+  (cytosol)
   Genes: ADPGK

37. MAR08360, EC 1.11.1.6
   ethanol + H2O2 => acetaldehyde + 2 H2O  (peroxisome)
   Genes: CAT

38. MAR08757
   ethanol + H+ + NADPH + O2 => acetaldehyde + 2 H2O + NADP+  (cytosol)
   Genes: CYP2E1 Closed in the default model.

39. Glycerol-3-Phosphate Dehydrogenase (FAD), Mitochondrial (MAR01169), EC 1.1.99.5
   FAD [mitochondria] + sn-glycerol-3-phosphate [cytosol] => DHAP [cytosol] + FADH2 [mitochondria]
   Genes: GPD2
   Evidence: PMID 11385633, 8549872 Closed in the default model.

40. MAR04355, EC 4.1.2.13
   DHAP + erythrose-4-phosphate => sedoheptulose-1,7-bisphosphate  (cytosol)
   Genes: ALDOC or ALDOB or ALDOA or LOC112694756
   Evidence: PMID 10214945, 2198022, 4052378, 4084320, 6952783 Closed in the default model.

Genes: ADHFE1, ADH6, PTGR3, ADH1A, ADH7, ADH1B, ADH5, ADH4, ADH1C, AKR1A1, ACSS2, ACSS3, ACSS1, DLD, PDHX, PDHA1, PDHA2, DLAT, PDHB, LDHB, LDHA, UEVLD, LDHC, LDHAL6A, LDHAL6B, ALDH3B1, ALDH3A1, ALDH3B2, ALDH1A3, ALDH3A2, ALDH2, ALDH1B1, ALDH9A1, ALDH7A1, PFKP, PFKL, PFKM, CFAP410, ALDOC, ALDOB, ALDOA, LOC112694756, PKM, TMEM54, PKLR, HCN3, ENO1, ENO3, ENO2, PGAM2, PGAM1, BPGM, PGAM4, CRISP3, PGK1, MIA3, PGK2, ACYP1, ACYP2, GAPDHS, GAPDH, FBP2, FBP1, GPI, TPI1, GCK, HKDC1, HK1, ADPGK, HK2, HK3, PGM1, PGM5, PGM2, G6PC1, G6PC3, G6PC2, GALM, CAT, CYP2E1, GPD2